1736229.0 (lanl/friendlyNets): Transport
Organism: Devosia sp. Leaf64
129 reactions and 286 genes.
The model file names no subsystems; reactions are grouped by the subsystem or pathway that their identifiers have in BiGG, VMH, KEGG or MetaCyc, so a group may be only a fragment of its pathway.

1. Transport of dicarboxylates, extracellular (rxn05561_c0), EC 2.A.56.-.-
   H+ [extracellular space] + Fumarate [extracellular space] <-> Fumarate [cytosol] + H+ [cytosol]
   Genes: WP_062631524.1

2. nitrite transport in via proton symport, reversible (rxn05625_c0)
   Nitrite [extracellular space] + H+ [extracellular space] <-> Nitrite [cytosol] + H+ [cytosol]
   Genes: WP_062631157.1

3. Nitrate reductase (Menaquinol-8) (periplasm) (rxn09003_c0)
   Nitrate [cytosol] + 2 H+ [cytosol] + Menaquinol 8 [cytosol] <-> H2O [cytosol] + 2 H+ [extracellular space] + Nitrite [cytosol] + Menaquinone 8 [cytosol]
   Genes: WP_062631158.1 or WP_062630892.1

4. Nitrate reductase cytochrome-c type (2 protons translocated) (rxn14427_c0)
   Cytochrome-C-red [cytosol] + 3 H+ [extracellular space] + Nitrate [cytosol] <-> Cytochrome-C-ox [cytosol] + H2O [cytosol] + Nitrite [cytosol]
   Genes: WP_156352160.1 or WP_062631158.1 or WP_062630892.1

5. ornithine transport via ABC system (rxn05156_c0), EC 3.6.3.21
   H2O [cytosol] + Ornithine [extracellular space] + ATP [cytosol] -> Ornithine [cytosol] + ADP [cytosol] + Phosphate [cytosol] + H+ [cytosol]
   Genes: WP_062631533.1

6. Transport of succinate, extracellular (rxn05654_c0), EC 2.A.56.-.-
   Succinate [extracellular space] + H+ [extracellular space] <-> Succinate [cytosol] + H+ [cytosol]
   Genes: WP_062631524.1

7. Lead (Pb+2) ABC transporter (rxn10344_c0)
   Pb [cytosol] + H2O [cytosol] + ATP [cytosol] -> Pb [extracellular space] + ADP [cytosol] + Phosphate [cytosol] + H+ [cytosol]
   Genes: WP_062629035.1 or WP_062630003.1

8. D-xylose transport via ABC system (rxn05167_c0)
   Xylose [extracellular space] + H2O [cytosol] + ATP [cytosol] -> Xylose [cytosol] + ADP [cytosol] + Phosphate [cytosol] + H+ [cytosol]
   Genes: WP_061907410.1 or WP_062630185.1 or WP_062630184.1

9. oligopeptide-transporting ATPase (rxn05542_c0), EC 3.6.3.23, 3.A.1.5.-
   L-alanylglycine [extracellular space] + H2O [cytosol] + ATP [cytosol] -> L-alanylglycine [cytosol] + ADP [cytosol] + Phosphate [cytosol] + H+ [cytosol]
   Genes: WP_061910182.1 or WP_061911827.1 or WP_156352035.1 or WP_082461220.1 or WP_062631187.1 or WP_162236102.1 or WP_200913628.1 or WP_162236061.1 or WP_062629440.1 or WP_082461301.1

10. Dipeptide transport via ABC system (ala-thr) (rxn05545_c0), EC 3.A.1.5.-
   ala-L-Thr-L [extracellular space] + H2O [cytosol] + ATP [cytosol] -> ala-L-Thr-L [cytosol] + ADP [cytosol] + Phosphate [cytosol] + H+ [cytosol]
   Genes: WP_061910182.1 or WP_061911827.1 or WP_156352035.1 or WP_082461220.1 or WP_062631187.1 or WP_162236102.1 or WP_200913628.1 or WP_162236061.1 or WP_062629440.1 or WP_082461301.1

11. Dipeptide transport via ABC system (ala-glu) (rxn05541_c0), EC 3.A.1.5.-
   ala-L-glu-L [extracellular space] + H2O [cytosol] + ATP [cytosol] -> ala-L-glu-L [cytosol] + ADP [cytosol] + Phosphate [cytosol] + H+ [cytosol]
   Genes: WP_061910182.1 or WP_061911827.1 or WP_156352035.1 or WP_082461220.1 or WP_062631187.1 or WP_162236102.1 or WP_200913628.1 or WP_162236061.1 or WP_062629440.1 or WP_082461301.1

12. Cadmium-translocating P-type ATPase (rxn05516_c0), EC 3.6.3.3, 3.6.3.46, 3.A.3.-.-
   Cd2+ [cytosol] + H2O [cytosol] + ATP [cytosol] -> Cd2+ [extracellular space] + ADP [cytosol] + Phosphate [cytosol] + H+ [cytosol]
   Genes: WP_062629035.1 or WP_062630003.1

13. cadminum transport out via antiport (rxn05517_c0)
   H+ [extracellular space] + K+ [extracellular space] + Cd2+ [cytosol] <-> H+ [cytosol] + K+ [cytosol] + Cd2+ [extracellular space]
   Genes: WP_062630659.1

14. ATP phosphohydrolase (disaccharide-importing) (rxn05598_c0), EC 3.6.3.18
   LACT [extracellular space] + H2O [cytosol] + ATP [cytosol] -> ADP [cytosol] + Phosphate [cytosol] + H+ [cytosol] + LACT [cytosol]
   Genes: (WP_062629191.1 or WP_061907111.1) and WP_244484106.1 and (WP_162236037.1 or WP_062631024.1)

15. Cob(1)alamin transport via ABC system (periplasm) (rxn08192_c0), EC 3.6.3.33
   Cbl [extracellular space] + H2O [cytosol] + ATP [cytosol] -> Cbl [cytosol] + ADP [cytosol] + Phosphate [cytosol] + H+ [cytosol]
   Genes: WP_062629683.1 or WP_062629684.1 or WP_082460999.1

16. ATP phosphohydrolase (glycerol-3-phosphate-importing) (rxn05158_c0), EC 3.6.3.20, 7.6.2.j
   Glycerol-3-phosphate [extracellular space] + H2O [cytosol] + ATP [cytosol] -> ADP [cytosol] + Phosphate [cytosol] + H+ [cytosol] + Glycerol-3-phosphate [cytosol]
   Genes: WP_062629152.1 or WP_062631104.1 or WP_062629912.1 or WP_062629616.1 or WP_062631212.1 or WP_244484132.1 or WP_062629909.1 or WP_062629918.1 or WP_062631105.1 or WP_061907258.1 or WP_061907011.1 or WP_062629904.1 or WP_062631106.1 or WP_062629908.1

17. Na+/glutamate symport (rxn05298_c0)
   L-Glutamate [extracellular space] + Na+ [extracellular space] <-> Na+ [cytosol] + L-Glutamate [cytosol]
   Genes: WP_062631129.1

18. GLUt2 (rxn05297_c0)
   L-Glutamate [extracellular space] + H+ [extracellular space] <-> L-Glutamate [cytosol] + H+ [cytosol]
   Genes: WP_062631129.1

19. Glucose dehydrogenase (ubiquinone-8 as acceptor) (periplasm) (rxn08608_c0)
   Ubiquinone-8 [extracellular space] + H2O [cytosol] + D-Glucose [cytosol] -> Ubiquinol-8 [extracellular space] + H+ [cytosol] + GLCN [cytosol]
   Genes: WP_062631009.1

20. Urea-ABC transport (rxn05157_c0)
   Urea [extracellular space] + H2O [cytosol] + ATP [cytosol] -> Urea [cytosol] + ADP [cytosol] + Phosphate [cytosol] + H+ [cytosol]
   Genes: WP_062631727.1 or WP_062631726.1 or WP_062631728.1 or WP_082461334.1 or WP_062631729.1

21. NAD(P) transhydrogenase (periplasm) (rxn09295_c0), EC 1.6.1.1
   NADH [cytosol] + NADP [cytosol] + 2 H+ [extracellular space] <-> NAD [cytosol] + NADPH [cytosol] + 2 H+ [cytosol]
   Genes: WP_062629211.1 or WP_156351826.1 or WP_082460908.1

22. oligopeptide-transporting ATPase (rxn05539_c0), EC 3.6.3.23, 3.A.1.5.-
   Cys-Gly [extracellular space] + H2O [cytosol] + ATP [cytosol] -> Cys-Gly [cytosol] + ADP [cytosol] + Phosphate [cytosol] + H+ [cytosol]
   Genes: WP_062629703.1 or WP_061910182.1 or WP_061911827.1 or WP_156352035.1 or WP_082461220.1 or WP_062631187.1 or WP_162236102.1 or WP_200913628.1 or WP_162236061.1 or WP_082461246.1 or WP_062630921.1 or WP_082461221.1 or WP_062629177.1 or WP_061911765.1 or WP_061911766.1 or WP_156352161.1 or WP_061911763.1 or WP_062629440.1 or WP_082461301.1 or WP_061911795.1 or WP_062631030.1 or WP_061908054.1 or WP_062631393.1 or WP_061911764.1

23. Ammonia transport via diffusion (rxn05466_c0)
   NH3 [extracellular space] <-> NH3 [cytosol]
   Genes: WP_062628800.1

24. nickel transport via ABC system (rxn05174_c0), EC 3.6.3.24, 7.2.2.i
   Ni2+ [extracellular space] + H2O [cytosol] + ATP [cytosol] -> Ni2+ [cytosol] + ADP [cytosol] + Phosphate [cytosol] + H+ [cytosol]
   Genes: WP_062629965.1 or WP_062630935.1 or WP_061911930.1 or WP_061910525.1 or WP_061910055.1 or WP_062629691.1 or WP_061908052.1 or WP_062630886.1 or WP_062631363.1 or WP_156351893.1 or WP_062631502.1 or WP_062629648.1 or WP_062629709.1 or WP_062629639.1 or WP_062629710.1 or WP_062631422.1 or WP_061907073.1 or WP_062630936.1 or WP_062629695.1 or WP_200913590.1 or WP_061911860.1 or WP_062631056.1 or WP_062631503.1 or WP_062629984.1 or WP_062631392.1 or WP_062630887.1 or WP_061911853.1 or WP_062631423.1 or WP_244484001.1 or WP_156351931.1 or WP_062631622.1 or WP_062629966.1 or WP_062629545.1 or WP_082461101.1 or WP_062630936.1 or WP_082461300.1 or WP_061906919.1 or WP_061911941.1 or WP_061909350.1 or WP_062630937.1 or WP_062629546.1 or WP_061911852.1 or WP_062629649.1 or WP_062629412.1 or WP_061910199.1 or WP_061911811.1 or WP_062631057.1 or WP_244484046.1 or WP_061911953.1 or WP_062630046.1 or WP_244484253.1 or WP_062631621.1

25. hexanesulfonate transport via ABC system (rxn05585_c0)
   hexanesulfonate [extracellular space] + H2O [cytosol] + ATP [cytosol] -> hexanesulfonate [cytosol] + ADP [cytosol] + Phosphate [cytosol] + H+ [cytosol]
   Genes: WP_062630745.1

26. potassium irreversible transport via proton symporter (rxn05595_c0), EC 2.A.37.-.-
   K+ [extracellular space] + H+ [extracellular space] <-> K+ [cytosol] + H+ [cytosol]
   Genes: WP_082461345.1

27. oligopeptide-transporting ATPase (rxn05535_c0), EC 3.6.3.23, 3.A.1.5.-
   Gly-Met [extracellular space] + H2O [cytosol] + ATP [cytosol] -> Gly-Met [cytosol] + ADP [cytosol] + Phosphate [cytosol] + H+ [cytosol]
   Genes: WP_061910182.1 or WP_061911827.1 or WP_156352035.1 or WP_082461220.1 or WP_062631187.1 or WP_162236102.1 or WP_200913628.1 or WP_162236061.1 or WP_062629440.1 or WP_082461301.1

28. phosphate-transporting ATPase (rxn05145_c0), EC 3.6.3.27, 3.A.1.7.-, 7.3.2.1
   Phosphate [extracellular space] + H2O [cytosol] + ATP [cytosol] -> ADP [cytosol] + 2 Phosphate [cytosol] + H+ [cytosol]
   Genes: WP_062631707.1 or WP_061910757.1 or WP_061910842.1 or WP_082461332.1

29. cytochrome oxidase bo3 (ubiquinol-8: 2.5 protons) (rxn10113_c0)
   0.5 O2 [cytosol] + 2.5 H+ [cytosol] + Ubiquinol-8 [cytosol] -> H2O [cytosol] + 2.5 H+ [extracellular space] + Ubiquinone-8 [cytosol]
   Genes: WP_200913600.1 or WP_062630634.1 or WP_061911899.1 or (WP_082461317.1 and WP_061910474.1) or WP_061911901.1 or WP_061911900.1

30. ATP phosphohydrolase (polar-amino-acid-importing) (rxn05164_c0), EC 3.6.3.21
   L-Histidine [extracellular space] + H2O [cytosol] + ATP [cytosol] -> ADP [cytosol] + Phosphate [cytosol] + H+ [cytosol] + L-Histidine [cytosol]
   Genes: WP_062631533.1

31. oligopeptide-transporting ATPase (rxn05533_c0), EC 3.6.3.23, 3.A.1.5.-
   ala-L-asp-L [extracellular space] + H2O [cytosol] + ATP [cytosol] -> ala-L-asp-L [cytosol] + ADP [cytosol] + Phosphate [cytosol] + H+ [cytosol]
   Genes: WP_061910182.1 or WP_061911827.1 or WP_156352035.1 or WP_082461220.1 or WP_062631187.1 or WP_162236102.1 or WP_200913628.1 or WP_162236061.1 or WP_062629440.1 or WP_082461301.1

32. ethanesulfonate transport via ABC system (rxn05552_c0)
   ethanesulfonate [extracellular space] + H2O [cytosol] + ATP [cytosol] -> ethanesulfonate [cytosol] + ADP [cytosol] + Phosphate [cytosol] + H+ [cytosol]
   Genes: WP_062630745.1

33. ATP phosphohydrolase (taurine-importing) (rxn05172_c0), EC 3.6.3.36, 3.A.1.17.-
   Taurine [extracellular space] + H2O [cytosol] + ATP [cytosol] -> Taurine [cytosol] + ADP [cytosol] + Phosphate [cytosol] + H+ [cytosol]
   Genes: WP_062630745.1

34. Gly-Phe ABC transporters (rxn12850_c0), EC 3.A.1.5.-
   Gly-Phe [extracellular space] + H2O [cytosol] + ATP [cytosol] -> ADP [cytosol] + Phosphate [cytosol] + H+ [cytosol] + Gly-Phe [cytosol]
   Genes: WP_061910182.1 or WP_061911827.1 or WP_156352035.1 or WP_082461220.1 or WP_062631187.1 or WP_162236102.1 or WP_200913628.1 or WP_162236061.1 or WP_062629440.1 or WP_082461301.1

35. spermidine transport via ABC system (rxn05175_c0), EC 3.6.3.31
   Spermidine [extracellular space] + H2O [cytosol] + ATP [cytosol] -> Spermidine [cytosol] + ADP [cytosol] + Phosphate [cytosol] + H+ [cytosol]
   Genes: WP_061907078.1 or WP_062631052.1 or WP_046141457.1 or (WP_061908258.1 and WP_061908259.1 and WP_062630685.1) or WP_062628852.1 or WP_062631051.1

36. Aspartate-H+ symport (rxn05217_c0)
   L-Aspartate [extracellular space] + H+ [extracellular space] <-> L-Aspartate [cytosol] + H+ [cytosol]
   Genes: WP_062631129.1

37. Butyro-betaine ABC transport (rxn05193_c0)
   Butyro-betaine [extracellular space] + H2O [cytosol] + ATP [cytosol] -> Butyro-betaine [cytosol] + ADP [cytosol] + Phosphate [cytosol] + H+ [cytosol]
   Genes: WP_062629457.1

38. Gly-Cys ABC transporters (rxn12848_c0), EC 3.A.1.5.-
   Gly-Cys [extracellular space] + H2O [cytosol] + ATP [cytosol] -> ADP [cytosol] + Phosphate [cytosol] + H+ [cytosol] + Gly-Cys [cytosol]
   Genes: WP_062629118.1 or WP_062631168.1 or WP_061909640.1 or WP_062630923.1 or WP_062630911.1 or WP_062631169.1 or WP_062630922.1 or WP_061910200.1 or WP_082460843.1 or WP_244483999.1 or WP_082461099.1 or WP_062629119.1 or WP_062630910.1 or WP_062629145.1 or WP_061910182.1 or WP_061911827.1 or WP_156352035.1 or WP_082461220.1 or WP_062631187.1 or WP_162236102.1 or WP_200913628.1 or WP_162236061.1 or WP_062629440.1 or WP_082461301.1

39. putrescine transport via ABC system (rxn05163_c0), EC 3.6.3.31
   Putrescine [extracellular space] + H2O [cytosol] + ATP [cytosol] -> ADP [cytosol] + Phosphate [cytosol] + H+ [cytosol] + Putrescine [cytosol]
   Genes: WP_061907078.1 or WP_200913650.1 or WP_062631052.1 or WP_046141457.1 or (WP_061908258.1 and WP_061908259.1 and WP_062630685.1) or WP_062628852.1 or WP_062631051.1

40. NADH dehydrogenase (ubiquinone-8 & 3.5 protons) (rxn10122_c0), EC 1.6.5.3
   NADH [cytosol] + 4.5 H+ [cytosol] + Ubiquinone-8 [cytosol] <-> NAD [cytosol] + 3.5 H+ [extracellular space] + Ubiquinol-8 [cytosol]
   Genes: WP_061907387.1 and WP_062630167.1 and WP_061907385.1 and WP_061907392.1 and WP_061907388.1 and WP_061907390.1 and WP_061907386.1 and WP_062630165.1 and WP_061907447.1 and WP_062630168.1 and WP_062630164.1 and WP_062630162.1 and WP_062630166.1 and WP_062630163.1

41. oligopeptide-transporting ATPase (rxn05547_c0), EC 3.6.3.23, 3.A.1.5.-
   Gly-Gln [extracellular space] + H2O [cytosol] + ATP [cytosol] -> ADP [cytosol] + Phosphate [cytosol] + H+ [cytosol] + Gly-Gln [cytosol]
   Genes: WP_061910182.1 or WP_061911827.1 or WP_156352035.1 or WP_082461220.1 or WP_062631187.1 or WP_162236102.1 or WP_200913628.1 or WP_162236061.1 or WP_062629440.1 or WP_082461301.1

42. L-arabinose transport via ABC system (rxn05173_c0)
   L-Arabinose [extracellular space] + H2O [cytosol] + ATP [cytosol] -> L-Arabinose [cytosol] + ADP [cytosol] + Phosphate [cytosol] + H+ [cytosol]
   Genes: WP_061910805.1 or WP_200913685.1 or WP_061910339.1 or WP_244484286.1

43. ATP phosphohydrolase (disaccharide-importing) (rxn05608_c0), EC 3.6.3.18
   Amylotriose [extracellular space] + H2O [cytosol] + ATP [cytosol] -> Amylotriose [cytosol] + ADP [cytosol] + Phosphate [cytosol] + H+ [cytosol]
   Genes: WP_062631117.1 or WP_061907236.1 or WP_062631558.1

44. Heme transport via ABC system (rxn05148_c0)
   Heme [extracellular space] + H2O [cytosol] + ATP [cytosol] -> ADP [cytosol] + Phosphate [cytosol] + Heme [cytosol] + H+ [cytosol]
   Genes: WP_061908429.1 or WP_062630593.1 or WP_062630592.1

45. ATP phosphohydrolase (polar-amino-acid-importing) (rxn05152_c0), EC 3.6.3.21
   H2O [cytosol] + ATP [cytosol] + L-Aspartate [extracellular space] -> ADP [cytosol] + Phosphate [cytosol] + L-Aspartate [cytosol] + H+ [cytosol]
   Genes: WP_062631205.1

46. K(+)-importing ATPase (rxn08762_c0), EC 3.6.3.10, 3.6.3.12, 7.2.2.d
   H2O [cytosol] + ATP [cytosol] + K+ [extracellular space] -> ADP [cytosol] + Phosphate [cytosol] + H+ [cytosol] + K+ [cytosol]
   Genes: WP_062629671.1 or WP_062629669.1 or WP_062629670.1

47. monosaccharide-transporting ATPase (rxn05549_c0), EC 3.6.3.17
   Thyminose [extracellular space] + H2O [cytosol] + ATP [cytosol] -> Thyminose [cytosol] + ADP [cytosol] + Phosphate [cytosol] + H+ [cytosol]
   Genes: WP_062629859.1

48. Maltose-ABC transport (rxn05170_c0), EC 3.6.3.18, 3.6.3.19, 3.A.1.1.-
   Maltose [extracellular space] + H2O [cytosol] + ATP [cytosol] -> ADP [cytosol] + Phosphate [cytosol] + H+ [cytosol] + Maltose [cytosol]
   Genes: WP_062631556.1 or WP_061911656.1 or WP_062629022.1 or WP_061908927.1 or WP_062629910.1 or WP_062629617.1 or WP_062631435.1 or WP_061911079.1 or WP_061911791.1 or WP_061909595.1 or WP_046142392.1 or WP_061909262.1 or WP_244484122.1 or WP_062631551.1 or WP_062628853.1 or WP_061906875.1 or WP_062631117.1 or WP_061907236.1 or WP_062631558.1 or WP_062631557.1 or WP_244484112.1 or WP_244484160.1 or WP_062629618.1 or WP_062631214.1 or WP_062631552.1 or WP_062629023.1 or WP_061909597.1 or WP_062629153.1 or WP_062630732.1 or WP_061911077.1 or WP_061911704.1 or WP_061908730.1 or WP_061911655.1 or WP_061907298.1 or WP_082460845.1 or WP_062629917.1 or WP_082461248.1 or WP_082461065.1 or WP_062631116.1 or WP_061910376.1

49. ATP phosphohydrolase (polar-amino-acid-importing) (rxn05146_c0), EC 3.6.3.21
   H2O [cytosol] + ATP [cytosol] + L-Glutamate [extracellular space] -> ADP [cytosol] + Phosphate [cytosol] + L-Glutamate [cytosol] + H+ [cytosol]
   Genes: WP_062631205.1

50. Isethionate transport via ABC system (rxn05594_c0)
   Isethionate [extracellular space] + H2O [cytosol] + ATP [cytosol] -> Isethionate [cytosol] + ADP [cytosol] + Phosphate [cytosol] + H+ [cytosol]
   Genes: WP_062630745.1

51. butanesulfonate transport via ABC system (rxn05512_c0)
   butanesulfonate [extracellular space] + H2O [cytosol] + ATP [cytosol] -> butanesulfonate [cytosol] + ADP [cytosol] + Phosphate [cytosol] + H+ [cytosol]
   Genes: WP_062630745.1

52. Glycine betaine transport via ABC system (rxn05181_c0), EC 3.A.1.12.-
   BET [extracellular space] + H2O [cytosol] + ATP [cytosol] -> BET [cytosol] + ADP [cytosol] + Phosphate [cytosol] + H+ [cytosol]
   Genes: WP_062631404.1 or WP_062631403.1 or WP_062629457.1 or WP_244484152.1 or WP_062629456.1 or WP_062631402.1 or WP_062629455.1 or WP_062629457.1

53. Gly-Try ABC transporters (rxn12851_c0), EC 3.A.1.5.-
   Gly-Tyr [extracellular space] + H2O [cytosol] + ATP [cytosol] -> ADP [cytosol] + Phosphate [cytosol] + H+ [cytosol] + Gly-Tyr [cytosol]
   Genes: WP_061910182.1 or WP_061911827.1 or WP_156352035.1 or WP_082461220.1 or WP_062631187.1 or WP_162236102.1 or WP_200913628.1 or WP_162236061.1 or WP_062629440.1 or WP_082461301.1

54. sulfate-transporting ATPase (rxn05153_c0), EC 3.6.3.25
   Sulfate [extracellular space] + H2O [cytosol] + ATP [cytosol] -> ADP [cytosol] + Phosphate [cytosol] + Sulfate [cytosol] + H+ [cytosol]
   Genes: (WP_061910152.1 or WP_061906803.1) and (WP_062631260.1 or WP_244484249.1) and WP_061910154.1 and (WP_062631034.1 or WP_062631261.1)

55. sulfate transport in via proton symport (rxn05651_c0), EC 2.A.53.-.-
   Sulfate [extracellular space] + H+ [extracellular space] <-> Sulfate [cytosol] + H+ [cytosol]
   Genes: WP_062630883.1

56. Proton sodium antiport (rxn05209_c0)
   H+ [cytosol] + Na+ [extracellular space] <-> H+ [extracellular space] + Na+ [cytosol]
   Genes: WP_062630414.1

57. nonpolar-amino-acid-transporting ATPase (rxn05165_c0), EC 3.6.3.22
   L-Proline [extracellular space] + H2O [cytosol] + ATP [cytosol] -> ADP [cytosol] + Phosphate [cytosol] + H+ [cytosol] + L-Proline [cytosol]
   Genes: WP_062629456.1 or WP_062629455.1

58. phosphonate-transporting ATPase (rxn13892_c0), EC 3.6.3.28, 7.3.2.2
   Phosphonate [extracellular space] + H2O [cytosol] + ATP [cytosol] -> Phosphonate [cytosol] + ADP [cytosol] + Phosphate [cytosol] + H+ [cytosol]
   Genes: WP_061910104.1 or WP_061910793.1 or WP_062631488.1 or WP_062631489.1

59. arsenobetaine transport in via ABC system (rxn05504_c0)
   ARSENOBETAINE [extracellular space] + H2O [cytosol] + ATP [cytosol] -> ARSENOBETAINE [cytosol] + ADP [cytosol] + Phosphate [cytosol] + H+ [cytosol]
   Genes: WP_062629457.1

60. Mercury (Hg+2) ABC transporter (periplasm) (rxn08715_c0)
   Hg2+ [cytosol] + H2O [cytosol] + ATP [cytosol] -> Hg2+ [extracellular space] + ADP [cytosol] + Phosphate [cytosol] + H+ [cytosol]
   Genes: WP_062629035.1 or WP_062630003.1

61. oligopeptide-transporting ATPase (rxn05544_c0), EC 3.6.3.23, 3.A.1.5.-
   Ala-Leu [extracellular space] + H2O [cytosol] + ATP [cytosol] -> ADP [cytosol] + Phosphate [cytosol] + H+ [cytosol] + Ala-Leu [cytosol]
   Genes: WP_061910182.1 or WP_061911827.1 or WP_156352035.1 or WP_082461220.1 or WP_062631187.1 or WP_162236102.1 or WP_200913628.1 or WP_162236061.1 or WP_062629440.1 or WP_082461301.1

62. cysteate transport via ABC system (rxn05599_c0)
   L-Cysteate [extracellular space] + H2O [cytosol] + ATP [cytosol] -> L-Cysteate [cytosol] + ADP [cytosol] + Phosphate [cytosol] + H+ [cytosol]
   Genes: WP_062630745.1

63. oligopeptide-transporting ATPase (rxn05537_c0), EC 3.6.3.23
   gly-asp-L [extracellular space] + H2O [cytosol] + ATP [cytosol] -> ADP [cytosol] + Phosphate [cytosol] + H+ [cytosol] + gly-asp-L [cytosol]
   Genes: WP_061910182.1 or WP_061911827.1 or WP_156352035.1 or WP_082461220.1 or WP_062631187.1 or WP_162236102.1 or WP_200913628.1 or WP_162236061.1 or WP_062629440.1 or WP_082461301.1

64. nitrate transport in via proton symport (rxn05627_c0)
   Nitrate [extracellular space] + H+ [extracellular space] <-> H+ [cytosol] + Nitrate [cytosol]
   Genes: WP_062631157.1

65. Nitrate reductase (Ubiquinol-8) (periplasm) (rxn09001_c0), EC 1.7.99.4
   2 H+ [cytosol] + Nitrate [cytosol] + Ubiquinol-8 [cytosol] -> H2O [cytosol] + 2 H+ [extracellular space] + Nitrite [cytosol] + Ubiquinone-8 [cytosol]
   Genes: WP_062631158.1

66. phosphate transport in/out via three Na+ symporter (rxn05313_c0), EC 2.A.58.-.-
   Phosphate [extracellular space] + 3 Na+ [extracellular space] <-> Phosphate [cytosol] + 3 Na+ [cytosol]
   Genes: WP_062630044.1

67. MOPS transport via ABC system (rxn05620_c0)
   MOPS [extracellular space] + H2O [cytosol] + ATP [cytosol] -> MOPS [cytosol] + ADP [cytosol] + Phosphate [cytosol] + H+ [cytosol]
   Genes: WP_062630745.1

68. cytochrome oxidase bd (menaquinol-8: 2 protons) (periplasm) (rxn08287_c0)
   0.5 O2 [cytosol] + 2 H+ [cytosol] + Menaquinol 8 [cytosol] -> H2O [cytosol] + 2 H+ [extracellular space] + Menaquinone 8 [cytosol]
   Genes: WP_061910474.1 or WP_061911899.1 or WP_061911901.1 or WP_082461317.1 or WP_062630634.1 or WP_200913600.1 or WP_061911900.1

69. Crotono-betaine ABC transport (rxn05192_c0)
   crotonobetaine [extracellular space] + H2O [cytosol] + ATP [cytosol] -> crotonobetaine [cytosol] + ADP [cytosol] + Phosphate [cytosol] + H+ [cytosol]
   Genes: WP_062629457.1

70. sulfoacetate transport via ABC system (rxn05656_c0)
   Sulfoacetate [extracellular space] + H2O [cytosol] + ATP [cytosol] -> Sulfoacetate [cytosol] + ADP [cytosol] + Phosphate [cytosol] + H+ [cytosol]
   Genes: WP_062630745.1

71. Dipeptide transport via ABC system (gly-pro-L) (rxn05538_c0), EC 3.A.1.5.-
   gly-pro-L [extracellular space] + H2O [cytosol] + ATP [cytosol] -> ADP [cytosol] + Phosphate [cytosol] + H+ [cytosol] + gly-pro-L [cytosol]
   Genes: WP_061910182.1 or WP_061911827.1 or WP_156352035.1 or WP_082461220.1 or WP_062631187.1 or WP_162236102.1 or WP_200913628.1 or WP_162236061.1 or WP_062629440.1 or WP_082461301.1

72. cytochrome-c oxidase (H+/e- = 2) (rxn10043_c0), EC 1.9.3.1
   0.5 O2 [cytosol] + 6 H+ [cytosol] + 2 Cytochrome c2+ [cytosol] -> H2O [cytosol] + 4 H+ [extracellular space] + 2 Cytochrome c3+ [cytosol]
   Genes: (WP_082461290.1 or WP_062630116.1) and (WP_244484012.1 or WP_244484195.1) and (WP_061907808.1 or WP_082461290.1)

73. thiosulfate transport via ABC system (rxn05176_c0), EC 3.6.3.25, 7.3.2.d
   H2S2O3 [extracellular space] + H2O [cytosol] + ATP [cytosol] -> ADP [cytosol] + Phosphate [cytosol] + H+ [cytosol] + H2S2O3 [cytosol]
   Genes: WP_061910154.1 or WP_062631034.1 or WP_062631261.1

74. maltohexaose transport via ABC system (periplasm) (rxn08869_c0)
   Maltohexaose [extracellular space] + H2O [cytosol] + ATP [cytosol] -> ADP [cytosol] + Phosphate [cytosol] + H+ [cytosol] + Maltohexaose [cytosol]
   Genes: WP_062631117.1 or WP_061907236.1 or WP_062631558.1

75. Gly-Leu ABC transporters (rxn12849_c0), EC 3.A.1.5.-
   Gly-Leu [extracellular space] + H2O [cytosol] + ATP [cytosol] -> ADP [cytosol] + Phosphate [cytosol] + H+ [cytosol] + Gly-Leu [cytosol]
   Genes: WP_061910182.1 or WP_061911827.1 or WP_156352035.1 or WP_082461220.1 or WP_062631187.1 or WP_162236102.1 or WP_200913628.1 or WP_162236061.1 or WP_062629440.1 or WP_082461301.1

76. nonpolar-amino-acid-transporting ATPase (rxn05179_c0), EC 3.6.3.22
   L-Isoleucine [extracellular space] + H2O [cytosol] + ATP [cytosol] -> ADP [cytosol] + Phosphate [cytosol] + H+ [cytosol] + L-Isoleucine [cytosol]
   Genes: WP_062629556.1 or WP_061908228.1 or WP_062630250.1 or WP_062629449.1 or WP_061908233.1 or WP_156352095.1 or WP_062629450.1 or WP_062630248.1

77. Biotin ABC transporter (rxn05223_c0)
   BIOT [extracellular space] + H2O [cytosol] + ATP [cytosol] -> ADP [cytosol] + Phosphate [cytosol] + H+ [cytosol] + BIOT [cytosol]
   Genes: WP_062629050.1

78. ABC-type manganese permease complex (rxn05149_c0), EC 3.6.3.35, 3.A.1.15.-, 7.2.2.c
   Mn2+ [extracellular space] + H2O [cytosol] + ATP [cytosol] -> Mn2+ [cytosol] + ADP [cytosol] + Phosphate [cytosol] + H+ [cytosol]
   Genes: WP_062629758.1 and WP_062629757.1 and WP_244484002.1 and WP_061909028.1

79. Vitamin ABC transport (rxn05187_c0)
   Vitamin B12 [extracellular space] + H2O [cytosol] + ATP [cytosol] -> Vitamin B12 [cytosol] + ADP [cytosol] + Phosphate [cytosol] + H+ [cytosol]
   Genes: WP_062629683.1 or WP_082460999.1 or WP_062629684.1

80. choline transport via proton symport (periplasm) (rxn08213_c0)
   Choline [extracellular space] + H+ [extracellular space] <-> H+ [cytosol] + Choline [cytosol]
   Genes: WP_062629377.1

81. Dipeptide transport via ABC system (gly-glu) (rxn05534_c0)
   gly-glu-L [extracellular space] + H2O [cytosol] + ATP [cytosol] -> ADP [cytosol] + Phosphate [cytosol] + H+ [cytosol] + gly-glu-L [cytosol]
   Genes: WP_061910182.1 or WP_061911827.1 or WP_156352035.1 or WP_082461220.1 or WP_062631187.1 or WP_162236102.1 or WP_200913628.1 or WP_162236061.1 or WP_062629440.1 or WP_082461301.1

82. methanesulfonate transport via ABC system (rxn05621_c0)
   methanesulfonate [extracellular space] + H2O [cytosol] + ATP [cytosol] -> methanesulfonate [cytosol] + ADP [cytosol] + Phosphate [cytosol] + H+ [cytosol]
   Genes: WP_062630745.1

83. oligopeptide-transporting ATPase (rxn05540_c0), EC 3.6.3.23, 3.A.1.5.-
   Ala-Gln [extracellular space] + H2O [cytosol] + ATP [cytosol] -> ADP [cytosol] + Phosphate [cytosol] + H+ [cytosol] + Ala-Gln [cytosol]
   Genes: WP_061910182.1 or WP_061911827.1 or WP_156352035.1 or WP_082461220.1 or WP_062631187.1 or WP_162236102.1 or WP_200913628.1 or WP_162236061.1 or WP_062629440.1 or WP_082461301.1

84. Dipeptide transport via ABC system (met-ala) (rxn05536_c0), EC 3.A.1.5.-
   met-L-ala-L [extracellular space] + H2O [cytosol] + ATP [cytosol] -> ADP [cytosol] + Phosphate [cytosol] + H+ [cytosol] + met-L-ala-L [cytosol]
   Genes: WP_061910182.1 or WP_061911827.1 or WP_156352035.1 or WP_082461220.1 or WP_062631187.1 or WP_162236102.1 or WP_200913628.1 or WP_162236061.1 or WP_062629440.1 or WP_082461301.1

85. nonpolar-amino-acid-transporting ATPase (rxn05168_c0), EC 3.6.3.22
   L-Valine [extracellular space] + H2O [cytosol] + ATP [cytosol] -> ADP [cytosol] + Phosphate [cytosol] + H+ [cytosol] + L-Valine [cytosol]
   Genes: WP_062629556.1 or WP_061908228.1 or WP_062630250.1 or WP_062629449.1 or WP_061908233.1 or WP_156352095.1 or WP_062629450.1 or WP_062630248.1

86. Dipeptide transport via ABC system (gly-asn) (rxn05546_c0), EC 3.A.1.5.-
   gly-asn-L [extracellular space] + H2O [cytosol] + ATP [cytosol] -> gly-asn-L [cytosol] + ADP [cytosol] + Phosphate [cytosol] + H+ [cytosol]
   Genes: WP_061910182.1 or WP_061911827.1 or WP_156352035.1 or WP_082461220.1 or WP_062631187.1 or WP_162236102.1 or WP_200913628.1 or WP_162236061.1 or WP_062629440.1 or WP_082461301.1

87. Potassium uptake (rxn05206_c0), EC 1.A.1.-.-
   K+ [extracellular space] <-> K+ [cytosol]
   Genes: WP_062629265.1

88. oligopeptide-transporting ATPase (rxn05543_c0), EC 3.6.3.23, 3.A.1.5.-
   Ala-His [extracellular space] + H2O [cytosol] + ATP [cytosol] -> ADP [cytosol] + Phosphate [cytosol] + H+ [cytosol] + Ala-His [cytosol]
   Genes: WP_061910182.1 or WP_061911827.1 or WP_156352035.1 or WP_082461220.1 or WP_062631187.1 or WP_162236102.1 or WP_200913628.1 or WP_162236061.1 or WP_062629440.1 or WP_082461301.1

89. thiamine transport via ABC system (rxn05177_c0), EC 7.6.2.p
   Thiamin [extracellular space] + H2O [cytosol] + ATP [cytosol] -> ADP [cytosol] + Phosphate [cytosol] + H+ [cytosol] + Thiamin [cytosol]
   Genes: WP_062629895.1 and WP_062629894.1

90. L-cystine transport via ABC system (rxn10415_c0), EC 3.A.1.3.-
   L-Cystine [extracellular space] + H2O [cytosol] + ATP [cytosol] <-> L-Cystine [cytosol] + ADP [cytosol] + Phosphate [cytosol] + H+ [cytosol]
   Genes: WP_062631022.1 or WP_062631358.1 or WP_062631021.1

91. ATP phosphohydrolase (disaccharide-importing) (rxn18486_c0), EC 3.6.3.18
   Chitobiose [extracellular space] + H2O [cytosol] + ATP [cytosol] -> ADP [cytosol] + Phosphate [cytosol] + H+ [cytosol] + Chitobiose [cytosol]
   Genes: WP_062631031.1 or WP_244484051.1 or WP_062631377.1 or WP_062631231.1 or WP_062631032.1 or WP_062631229.1 or WP_062629176.1

92. Adenosylcobalamin transport via ABC system (periplasm) (rxn08070_c0), EC 3.6.3.33
   Calomide [extracellular space] + H2O [cytosol] + ATP [cytosol] -> ADP [cytosol] + Phosphate [cytosol] + H+ [cytosol] + Calomide [cytosol]
   Genes: WP_082460999.1 or WP_062629684.1 or WP_062629683.1

93. D-alanyl-D-alanine (DalaDala) transport via ABC system (periplasm) (rxn08098_c0), EC 3.6.3.23
   Ala-Ala [extracellular space] + H2O [cytosol] + ATP [cytosol] -> ADP [cytosol] + Phosphate [cytosol] + H+ [cytosol] + Ala-Ala [cytosol]
   Genes: WP_062629703.1 or WP_082461246.1 or WP_062630921.1 or WP_082461221.1 or WP_062629177.1 or WP_061911765.1 or WP_061911766.1 or WP_156352161.1 or WP_061911763.1 or WP_061911795.1 or WP_062631030.1 or WP_061908054.1 or WP_062631393.1 or WP_061911764.1

94. TRANS-RXN-213.ce (rxn27362_c0)
   Oxalate [extracellular space] + Formate [cytosol] <-> Formate [extracellular space] + Oxalate [cytosol]
   Genes: WP_062630269.1

95. H2Ot5 (rxn05319_c0)
   H2O [cytosol] -> H2O [extracellular space]

96. ATP phosphohydrolase (ferric-ion-transporting) (rxn05195_c0), EC 3.6.3.30, 7.2.2.e
   fe3 [extracellular space] + H2O [cytosol] + ATP [cytosol] -> ADP [cytosol] + Phosphate [cytosol] + H+ [cytosol] + fe3 [cytosol]

97. O2 transport via diffusion (rxn05468_c0)
   O2 [extracellular space] <-> O2 [cytosol]

98. CO2 transporter via diffusion (rxn05467_c0)
   CO2 [extracellular space] <-> CO2 [cytosol]

99. CoA transporter (rxn10832_c0)
   CoA [extracellular space] -> CoA [cytosol]

100. calcium transport in/out via proton antiporter (rxn05514_c0), EC 2.A.19.-.-
   Ca2+ [extracellular space] + H+ [cytosol] -> Ca2+ [cytosol] + H+ [extracellular space]

101. NMN permease (periplasm) (rxn08995_c0)
   Nicotinamide ribonucleotide [extracellular space] -> Nicotinamide ribonucleotide [cytosol]

102. Transport of 7,8-diaminononanoate, extracellular (rxn09689_c0)
   7-8-Diaminononanoate [cytosol] + H+ [cytosol] -> H+ [extracellular space] + 7-8-Diaminononanoate [extracellular space]

103. Transport of deoxyadenosine, extracellular (rxn05317_c0)
   H+ [extracellular space] + Deoxyadenosine [extracellular space] -> H+ [cytosol] + Deoxyadenosine [cytosol]

104. riboflavin transport in via proton symport (rxn05645_c0)
   H+ [extracellular space] + Riboflavin [extracellular space] -> H+ [cytosol] + Riboflavin [cytosol]

105. NADP transporter (rxn13360_c0)
   NADP [extracellular space] -> NADP [cytosol]

106. Tetradecanoate transport via proton symport (rxn10163_c0)
   H+ [extracellular space] + Myristic acid [extracellular space] -> H+ [cytosol] + Myristic acid [cytosol]

107. folate transport via proton simport (rxn05255_c0)
   H+ [extracellular space] + Folate [extracellular space] -> H+ [cytosol] + Folate [cytosol]

108. 1,2 diacylglycerol transport via flipping (periplasm to cytoplasm, n-C18:0) (rxn07917_c0)
   1,2-Diacyl-sn-glycerol dioctadecanoyl [extracellular space] -> 1,2-Diacyl-sn-glycerol dioctadecanoyl [cytosol]

109. TRANS-RXNBWI-115525 (rxn29260_c0)
   H+ [cytosol] + fe3 [extracellular space] -> H+ [extracellular space] + fe3 [cytosol]

110. Transport of Fe2+ (rxn08473_c0)
   H+ [extracellular space] + Fe2+ [extracellular space] -> H+ [cytosol] + Fe2+ [cytosol]

111. Copper transport via ABC system (rxn10481_c0)
   Cu2+ [extracellular space] + H2O [cytosol] + ATP [cytosol] -> Cu2+ [cytosol] + ADP [cytosol] + Phosphate [cytosol] + H+ [cytosol]
   Genes: WP_062629035.1 or WP_062630003.1

112. Copper-transporting ATPase (rxn05528_c0), EC 3.6.3.-, 3.6.3.4, 3.A.3.-.-
   H2O [cytosol] + ATP [cytosol] + Cu2+ [cytosol] -> ADP [cytosol] + Phosphate [cytosol] + Cu2+ [extracellular space] + H+ [cytosol]
   Genes: WP_062629035.1 or WP_062630003.1

113. nonpolar-amino-acid-transporting ATPase (rxn05161_c0), EC 3.6.3.22
   L-Leucine [extracellular space] + H2O [cytosol] + ATP [cytosol] -> L-Leucine [cytosol] + ADP [cytosol] + Phosphate [cytosol] + H+ [cytosol]
   Genes: WP_062630247.1 or WP_062629449.1 or WP_061908233.1 or WP_156352095.1 or WP_062629450.1 or WP_062630248.1 or WP_062629556.1 or WP_061908228.1 or WP_062630250.1

114. L-leucine transport in via proton antiport (vacuolar) (rxn13339_c0)
   H+ [extracellular space] + L-Leucine [cytosol] -> H+ [cytosol] + L-Leucine [extracellular space]

115. zinc transport via ABC system (rxn05150_c0), EC 3.A.1.15.-, 7.2.2.s
   Zn2+ [extracellular space] + H2O [cytosol] + ATP [cytosol] -> Zn2+ [cytosol] + ADP [cytosol] + Phosphate [cytosol] + H+ [cytosol]
   Genes: WP_082461122.1 or WP_062630146.1 or WP_062630147.1

116. ZN2t4 (rxn05315_c0)
   Zn2+ [cytosol] + H+ [extracellular space] + K+ [extracellular space] <-> Zn2+ [extracellular space] + H+ [cytosol] + K+ [cytosol]
   Genes: WP_062630659.1

117. ATP phosphohydrolase (polar-amino-acid-importing) (rxn05151_c0), EC 3.6.3.21
   L-Lysine [extracellular space] + H2O [cytosol] + ATP [cytosol] -> ADP [cytosol] + Phosphate [cytosol] + L-Lysine [cytosol] + H+ [cytosol]
   Genes: WP_062631533.1

118. L-lysine transport out via proton antiport reversible (rxn05305_c0)
   L-Lysine [cytosol] + H+ [extracellular space] <-> L-Lysine [extracellular space] + H+ [cytosol]
   Genes: WP_062629879.1

119. Cobalt-ABC transport (rxn05166_c0)
   Co2+ [extracellular space] + H2O [cytosol] + ATP [cytosol] -> ADP [cytosol] + Phosphate [cytosol] + H+ [cytosol] + Co2+ [cytosol]
   Genes: WP_062629930.1 or WP_062629931.1 or WP_062630014.1

120. cobalt (Co+2) transport via diffusion (extracellular to periplasm) (rxn08241_c0)
   Co2+ [cytosol] <-> Co2+ [extracellular space]
   Genes: WP_061909066.1

121. chloride (Cl-1) transport via diffusion (extracellular to periplasm) (rxn08234_c0)
   Cl- [cytosol] <-> Cl- [extracellular space]
   Genes: WP_062630355.1 or WP_062630355.1

122. Chloride/proton antiport (rxn08233_c0)
   H+ [cytosol] + 2 Cl- [extracellular space] -> H+ [extracellular space] + 2 Cl- [cytosol]

123. monosaccharide-transporting ATPase (rxn05160_c0), EC 3.6.3.17
   D-Ribose [extracellular space] + H2O [cytosol] + ATP [cytosol] -> ADP [cytosol] + Phosphate [cytosol] + H+ [cytosol] + D-Ribose [cytosol]
   Genes: WP_062629859.1

124. D-ribose transport out via ABC system (rxn05644_c0), EC 3.A.1.2.-
   H2O [cytosol] + ATP [cytosol] + D-Ribose [cytosol] -> ADP [cytosol] + Phosphate [cytosol] + H+ [cytosol] + D-Ribose [extracellular space]
   Genes: WP_062629859.1

125. magnesium transport in/out via permease (no H+) (rxn05616_c0), EC 1.A.35.-.-
   Mg [cytosol] <-> Mg [extracellular space]
   Genes: WP_061909066.1

126. Mg2+-importing ATPase (rxn08924_c0), EC 3.6.3.2, 7.2.2.m
   H2O [cytosol] + ATP [cytosol] + Mg [extracellular space] -> ADP [cytosol] + Phosphate [cytosol] + H+ [cytosol] + Mg [cytosol]

127. magnesium (Mg+2) transport in/out via proton antiport (periplasm) (rxn08921_c0)
   2 H+ [cytosol] + Mg [extracellular space] -> 2 H+ [extracellular space] + Mg [cytosol]

128. cytochrome-aa oxidase (2 protons translocated) (rxn14424_c0)
   cytochrome-aa-red [cytosol] + 0.5 O2 [cytosol] + 4 H+ [cytosol] -> cytochrome-aa-ox [cytosol] + H2O [cytosol] + 2 H+ [extracellular space]

129. cytochrome-aa reductase (menaquinol: 2 protons) (rxn14423_c0)
   Menaquinol 8 [cytosol] + cytochrome-aa-ox [cytosol] -> 2 H+ [extracellular space] + Menaquinone 8 [cytosol] + cytochrome-aa-red [cytosol]

Genes: WP_062631524.1, WP_062631157.1, WP_062631533.1, WP_062629035.1, WP_062630003.1, WP_061907410.1, WP_062630185.1, WP_062630184.1, WP_061910182.1, WP_061911827.1, WP_156352035.1, WP_082461220.1, WP_062631187.1, WP_162236102.1, WP_200913628.1, WP_162236061.1, WP_062629440.1, WP_082461301.1, WP_062629191.1, WP_061907111.1, WP_244484106.1, WP_162236037.1, WP_062631024.1, WP_062629683.1, WP_062629684.1, WP_082460999.1, WP_062629152.1, WP_062631104.1, WP_062629912.1, WP_062629616.1, WP_062631212.1, WP_244484132.1, WP_062629909.1, WP_062629918.1, WP_062631105.1, WP_061907258.1, WP_061907011.1, WP_062629904.1, WP_062631106.1, WP_062629908.1, WP_062631129.1, WP_062631009.1, WP_062631727.1, WP_062631726.1, WP_062631728.1, WP_082461334.1, WP_062631729.1, WP_062629211.1, WP_156351826.1, WP_082460908.1, WP_062630247.1, WP_062629449.1, WP_061908233.1, WP_156352095.1, WP_062629450.1, WP_062630248.1, WP_062629556.1, WP_061908228.1, WP_062630250.1, WP_062629703.1, WP_082461246.1, WP_062630921.1, WP_082461221.1, WP_062629177.1, WP_061911765.1, WP_061911766.1, WP_156352161.1, WP_061911763.1, WP_061911795.1, WP_062631030.1, WP_061908054.1, WP_062631393.1, WP_061911764.1, WP_062628800.1, WP_062629965.1, WP_062630935.1, WP_061911930.1, WP_061910525.1, WP_061910055.1, WP_062629691.1, WP_061908052.1, WP_062630886.1, WP_062631363.1, WP_156351893.1, WP_062631502.1, WP_062629648.1, WP_062629709.1, WP_062629639.1, WP_062629710.1, WP_062631422.1, WP_061907073.1, WP_062630936.1, WP_062629695.1, WP_200913590.1, WP_061911860.1, WP_062631056.1, WP_062631503.1, WP_062629984.1, WP_062631392.1, WP_062630887.1, WP_061911853.1, WP_062631423.1, WP_244484001.1, WP_156351931.1, WP_062631622.1, WP_062629966.1, WP_062629545.1, WP_082461101.1, WP_082461300.1, WP_061906919.1, WP_061911941.1, WP_061909350.1, WP_062630937.1, WP_062629546.1, WP_061911852.1, WP_062629649.1, WP_062629412.1, WP_061910199.1, WP_061911811.1, WP_062631057.1, WP_244484046.1, WP_061911953.1, WP_062630046.1, WP_244484253.1, WP_062631621.1, WP_062630745.1, WP_082461345.1, WP_062631707.1, WP_061910757.1, WP_061910842.1, WP_082461332.1, WP_200913600.1, WP_062630634.1, WP_061911899.1, WP_082461317.1, WP_061910474.1, WP_061911901.1, WP_061911900.1, WP_082461122.1, WP_062630146.1, WP_062630147.1, WP_061907078.1, WP_062631052.1, WP_046141457.1, WP_061908258.1, WP_061908259.1, WP_062630685.1, WP_062628852.1, WP_062631051.1, WP_062629457.1, WP_062629118.1, WP_062631168.1, WP_061909640.1, WP_062630923.1, WP_062630911.1, WP_062631169.1, WP_062630922.1, WP_061910200.1, WP_082460843.1, WP_244483999.1, WP_082461099.1, WP_062629119.1, WP_062630910.1, WP_062629145.1, WP_200913650.1, WP_061907387.1, WP_062630167.1, WP_061907385.1, WP_061907392.1, WP_061907388.1, WP_061907390.1, WP_061907386.1, WP_062630165.1, WP_061907447.1, WP_062630168.1, WP_062630164.1, WP_062630162.1, WP_062630166.1, WP_062630163.1, WP_061910805.1, WP_200913685.1, WP_061910339.1, WP_244484286.1, WP_062631117.1, WP_061907236.1, WP_062631558.1, WP_061908429.1, WP_062630593.1, WP_062630592.1, WP_062631205.1, WP_062629671.1, WP_062629669.1, WP_062629670.1, WP_062629859.1, WP_062631556.1, WP_061911656.1, WP_062629022.1, WP_061908927.1, WP_062629910.1, WP_062629617.1, WP_062631435.1, WP_061911079.1, WP_061911791.1, WP_061909595.1, WP_046142392.1, WP_061909262.1, WP_244484122.1, WP_062631551.1, WP_062628853.1, WP_061906875.1, WP_062631557.1, WP_244484112.1, WP_244484160.1, WP_062629618.1, WP_062631214.1, WP_062631552.1, WP_062629023.1, WP_061909597.1, WP_062629153.1, WP_062630732.1, WP_061911077.1, WP_061911704.1, WP_061908730.1, WP_061911655.1, WP_061907298.1, WP_082460845.1, WP_062629917.1, WP_082461248.1, WP_082461065.1, WP_062631116.1, WP_061910376.1, WP_062631404.1, WP_062631403.1, WP_244484152.1, WP_062629456.1, WP_062631402.1, WP_062629455.1, WP_062630659.1, WP_061910152.1, WP_061906803.1, WP_062631260.1, WP_244484249.1, WP_061910154.1, WP_062631034.1, WP_062631261.1, WP_062630414.1, WP_062629930.1, WP_062629931.1, WP_062630014.1, WP_062631158.1, WP_062630892.1, WP_061910104.1, WP_061910793.1, WP_062631488.1, WP_062631489.1, WP_061909066.1, WP_062630355.1, WP_062630044.1, WP_062630883.1, WP_082461290.1, WP_062630116.1, WP_244484012.1, WP_244484195.1, WP_061907808.1, WP_062629050.1, WP_062629758.1, WP_062629757.1, WP_244484002.1, WP_061909028.1, WP_062629377.1, WP_062629265.1, WP_062629895.1, WP_062629894.1, WP_062629879.1, WP_156352160.1, WP_062631022.1, WP_062631358.1, WP_062631021.1, WP_062631031.1, WP_244484051.1, WP_062631377.1, WP_062631231.1, WP_062631032.1, WP_062631229.1, WP_062629176.1, WP_062630269.1